A KEGG organism pathway
Organism: Synechocystis sp. PCC 6714 (Prokaryotes > Bacteria > Cyanobacteriota > Synechocystis)
The steps and any description are KEGG's general ones. This genome's genes are matched to them by orthology.

## Reactions
- Oxaloacetate + Propanoyl-CoA <=> 2-Methylcitrate. 2-Methylcitrate + CoA <=> Propanoyl-CoA + Oxaloacetate + H2O (R00931, EC 2.3.3.5). Catalysed by 2-methylcitrate synthase: gltA (D082_32700).
- (Z)-But-2-ene-1,2,3-tricarboxylate <=> (2S,3R)-3-Hydroxybutane-1,2,3-tricarboxylate. (2S,3R)-3-Hydroxybutane-1,2,3-tricarboxylate <=> (Z)-But-2-ene-1,2,3-tricarboxylate + H2O (R04425, EC 4.2.1.99). Catalysed by aconitate hydratase 2 / 2-methylisocitrate dehydratase: acnB (D082_01570).
- Propanoyl-CoA <=> Propionyladenylate. Propionyladenylate + CoA <=> AMP + Propanoyl-CoA (R00926, EC 6.2.1.1). Catalysed by acetyl-CoA synthetase: acs (D082_16520).
- Propionyladenylate <=> Propanoate. ATP + Propanoate <=> Diphosphate + Propionyladenylate (R01354, EC 6.2.1.1). Catalysed by acetyl-CoA synthetase: acs.
- Propanoyl phosphate <=> Propanoyl-CoA. Propanoyl-CoA + Orthophosphate <=> Propanoyl phosphate + CoA (R00921, EC 2.3.1.8). Catalysed by phosphate acetyltransferase: pta (D082_10980).
- Enzyme N6-(dihydrolipoyl)lysine => Enzyme N6-(lipoyl)lysine. Enzyme N6-(dihydrolipoyl)lysine + NAD+ <=> Enzyme N6-(lipoyl)lysine + NADH + H+ (R07618, EC 1.8.1.4). Catalysed by dihydrolipoyl dehydrogenase: phdD (D082_20360).
- Propanoate <=> Propanoyl phosphate. ATP + Propanoate <=> ADP + Propanoyl phosphate (R01353, EC 2.7.2.1). Catalysed by acetate kinase: ackA (D082_15630).
- Acetyl-CoA => Malonyl-CoA. ATP + Acetyl-CoA + HCO3- <=> ADP + Orthophosphate + Malonyl-CoA (R00742, EC 6.4.1.2). Catalysed by acetyl-CoA carboxylase, biotin carboxylase subunit: accC (D082_23960); acetyl-CoA carboxylase carboxyl transferase subunit alpha: accA (D082_30500); acetyl-CoA carboxylase carboxyl transferase subunit beta: accD (D082_25570); acetyl-CoA carboxylase biotin carboxyl carrier protein: accB (D082_29540).
- Succinate <=> Succinyl-CoA. ATP + Succinate + CoA <=> ADP + Orthophosphate + Succinyl-CoA (R00405, EC 6.2.1.5). Catalysed by succinyl-CoA synthetase alpha subunit: sucD (D082_18740); succinyl-CoA synthetase beta subunit: sucC (D082_07140).

The pathway described above: Propanoate metabolism - Synechocystis sp. PCC 6714
KEGG pathway syj00640
Class: Metabolism > Carbohydrate metabolism
